A KEGG organism pathway
Organism: Rhizobium sp. 11515TR (Prokaryotes > Bacteria > Alphaproteobacteria > Rhizobium)
Projected from a reference pathway through KEGG orthologs, so not all of it need apply to this organism.

Reaction sequence 1:
Step 1: D-Glucose 1-phosphate => dTDP-glucose. dTTP + D-Glucose 1-phosphate <=> Diphosphate + dTDP-glucose (R02328, EC 2.7.7.24). Catalysed by glucose-1-phosphate thymidylyltransferase: rfbA (CKA34_02375).
Step 2: dTDP-glucose => dTDP-4-oxo-6-deoxy-D-glucose. dTDP-glucose <=> dTDP-4-oxo-6-deoxy-D-glucose + H2O (R06513, EC 4.2.1.46). Catalysed by dTDP-glucose 4,6-dehydratase: rfbB (CKA34_02385).
Step 3: dTDP-4-oxo-6-deoxy-D-glucose <=> dTDP-4-dehydro-beta-L-rhamnose (R06514, EC 5.1.3.13). Catalysed by dTDP-4-dehydrorhamnose 3,5-epimerase: rfbC (CKA34_02370).
Step 4: dTDP-4-dehydro-beta-L-rhamnose => dTDP-L-rhamnose. dTDP-L-rhamnose + NADP+ <=> dTDP-4-dehydro-beta-L-rhamnose + NADPH + H+ (R02777, EC 1.1.1.133). Catalysed by dTDP-4-dehydrorhamnose reductase: rfbD (CKA34_02380).

Further reactions:
D-Glucose 1-phosphate <=> D-Glucose 6-phosphate (R08639, EC 5.4.2.2). Catalysed by phosphoglucomutase: CKA34_18140.
D-Glucose 6-phosphate <=> 1D-myo-Inositol 3-phosphate (R07324, EC 5.5.1.4). Catalysed by myo-inositol-1-phosphate synthase: CKA34_26775.
1D-myo-Inositol 3-phosphate => myo-Inositol. 1D-myo-Inositol 3-phosphate + H2O <=> myo-Inositol + Orthophosphate (R01187, EC 3.1.3.25). Catalysed by myo-inositol-1(or 4)-monophosphatase: CKA34_07150, CKA34_17740, CKA34_27060.
myo-Inositol => 2,4,6/3,5-Pentahydroxycyclohexanone. myo-Inositol + NAD+ <=> 2,4,6/3,5-Pentahydroxycyclohexanone + NADH + H+ (R01183, EC 1.1.1.18). Catalysed by myo-inositol 2-dehydrogenase / D-chiro-inositol 1-dehydrogenase: iolG (CKA34_16265).
D-Glucose => D-Glucose 6-phosphate. ATP + D-Glucose <=> ADP + D-Glucose 6-phosphate (R00299, EC 2.7.1.2). Catalysed by glucokinase: CKA34_04085; glucokinase: CKA34_26325.

The pathway described above: Streptomycin biosynthesis - Rhizobium sp. 11515TR
KEGG pathway rhr00521
Class: Metabolism > Biosynthesis of other secondary metabolites

Modules complete in this genome:
dTDP-L-Rha biosynthesis, Glc-1P => dTDP-L-Rha (M00793)
